143393.0 (lanl/friendlyNets): Propanoate metabolism
Organism: [Eubacterium] sulci
3 reactions and 4 genes.
The model file names no subsystems; reactions are grouped by the subsystem or pathway that their identifiers have in BiGG, VMH, KEGG or MetaCyc, so a group may be only a fragment of its pathway.

1. propanoyl-CoA:phosphate propanoyltransferase (rxn00670_c0), EC 2.3.1.-, 2.3.1.222, 2.3.1.8
   Propionyl-CoA + Phosphate <-> Propionyl phosphate + CoA  (cytosol)
   Genes: MBF1131256.1

2. Propane-1,3-diol:NAD+ 1-oxidoreductase (rxn01710_c0), EC 1.1.1.1, 1.1.1.202
   Propanal + NADH + H+ <-> Optal + NAD  (cytosol)
   Genes: MBF1131008.1

3. Acetoacetyl-CoA:acetate CoA-transferase (rxn00990_c0), EC 2.8.3.-, 2.8.3.8
   Acetate + Acetoacetyl-CoA <-> Acetyl-CoA + Acetoacetate  (cytosol)
   Genes: MBF1131991.1 or MBF1131990.1

Genes: MBF1131256.1, MBF1131008.1, MBF1131991.1, MBF1131990.1